119856.8 (emmamglass/Bacterial_Pathogens_GENRE_Database): Glucosinolate biosynthesis
Organism: Francisella tularensis subsp. tularensis
7 reactions and 2 genes.
The model file names no subsystems; reactions are grouped by the subsystem or pathway that their identifiers have in BiGG, VMH, KEGG or MetaCyc, so a group may be only a fragment of its pathway.
The model names genes by KEGG entries, such as fty:CH70_560. These are probably homologs, not this organism's own genes.

- L-Methionine + 2-Oxo acid ⇌ 4-methylthio 2-oxobutyrate + L-Amino acid in the cytosol. L-methionine:2-oxo-acid aminotransferase (EC 2.6.1.-, 2.6.1.88), encoded by fty:CH70_560.
- 2-(2'-Methylthio)ethylmalate ⇌ 3-(2'-Methylthio)ethylmalate in the cytosol. 2-(2'-methylthio)ethylmalate hydroxymutase (EC 5.4.4.-), encoded by ftd:AS84_654.
- 2-(7'-Methylthio)heptylmalate ⇌ 3-(7'-Methylthio)heptylmalate in the cytosol. 2-(3'-methylthio)heptylmalate hydroxymutase (EC 5.4.4.-), encoded by ftd:AS84_654.
- 2-(4'-Methylthio)butylmalate ⇌ 3-(4'-Methylthio)butylmalate in the cytosol. 2-(3'-methylthio)butylmalate hydroxymutase (EC 5.4.4.-), encoded by ftd:AS84_654.
- 2-(5'-Methylthio)pentylmalate ⇌ 3-(5'-Methylthio)pentylmalate in the cytosol. 2-(3'-methylthio)pentylmalate hydroxymutase (EC 5.4.4.-), encoded by ftd:AS84_654.
- 2-(6'-Methylthio)hexylmalate ⇌ 3-(6'-Methylthio)hexylmalate in the cytosol. 2-(3'-methylthio)hexylmalate hydroxymutase (EC 5.4.4.-), encoded by ftd:AS84_654.
- 2-(3'-Methylthio)propylmalate ⇌ 3-(3'-Methylthio)propylmalate in the cytosol. 2-(3'-methylthio)propylmalate hydroxymutase (EC 5.4.4.-), encoded by ftd:AS84_654.